coenzyme A biosynthesis II (eukaryotic) in Gemmata massiliana
Subsystem of Gemmata_massiliana (AuReMe/HoloInteract), a genome-scale metabolic model of Gemmata massiliana. It holds 3 reactions and 7 genes.

reaction | equation | compartment | EC | gene rule | PMID
bifunctional phosphopantothenoylcysteine decarboxylase/phosphopantothenate synthase | H+ + (R)-4'-phosphopantothenoyl-L-cysteine → 4'-phosphopantetheine + CO2 | cytosol | - | (SOIL9_RS30650) or (SOIL9_RS10980) or (SOIL9_RS30655) or (SOIL9_RS14735) or (SOIL9_RS07265) | -
pantetheine-phosphate adenylyltransferase | H+ + 4'-phosphopantetheine + ATP → 3'-dephospho-CoA + diphosphate | cytosol | - | SOIL9_RS32775 | -
dephospho-CoA kinase | 3'-dephospho-CoA + ATP → H+ + CoA + ADP | cytosol | - | SOIL9_RS23965 | -

Genes: SOIL9_RS23965, SOIL9_RS30650, SOIL9_RS10980, SOIL9_RS30655, SOIL9_RS14735, SOIL9_RS07265, SOIL9_RS32775